Histidine metabolism in Lactobacillus delbrueckii subsp bulgaricus 2038
Subsystem of AGORA2 Lactobacillus delbrueckii subsp bulgaricus 2038, a genome-scale metabolic model of Lactobacillus delbrueckii subsp bulgaricus 2038, version 2.01. It holds 3 reactions and 4 genes.
Reactions are grouped by the subsystem they have in other AGORA2 strains.

reaction | equation | compartment | EC | gene rule | PMID
FGLU: formimidoylglutamase | N-Formimidoyl-L-glutamate + H2O + H+ -> Formamide + L-glutamate | cytoplasm | 3.5.3.8 | LBU_RS06565 | -
HISDC: Histidine Decarboxylase | H+ + L-histidine -> CO2 + Histamine | cytoplasm | 4.1.1.22, 4.1.1.28 | WP_014564655.1 or LBU_RS02095 | -
NFASPAH: N-Formyl-L-aspartate amidohydrolase | H2O + N-Formyl-L-aspartate <-> L-aspartate + Formate | cytoplasm | - | LBU_RS01285 | -

Genes: LBU_RS06565, WP_014564655.1, LBU_RS02095, LBU_RS01285